One subsystem of AGORA2 Mycobacterium abscessus M139, a genome-scale metabolic model of Mycobacterium abscessus M139, version 2.01: 3 reactions and 10 genes.
Reactions are grouped by the subsystem they have in other AGORA2 strains.

- 2 H+ + 2 superoxide -> Hydrogen peroxide + O2 in the cytoplasm. Superoxide Dismutase (EC 1.15.1.1), encoded by Y1C_RS0121450 or Y1C_RS0103695.
- Hydrogen peroxide + Reduced thioredoxin -> 2 H2O + Oxidized thioredoxin in the cytoplasm. hydrogen peroxide reductase (thioredoxin) (EC 1.11.1.7), encoded by Y1C_RS0104900 or Y1C_RS0113175.
- 2 Hydrogen peroxide -> 2 H2O + O2 in the cytoplasm. Hydrogen-Peroxide:Hydrogen-Peroxide Oxidoreductase Ec:1.11.1.6, encoded by Y1C_RS0103455 or Y1C_RS0120575 or Y1C_RS0106430 or Y1C_RS0109825 or Y1C_RS0103450 or Y1C_RS0106125.

Genes: Y1C_RS0121450, Y1C_RS0103695, Y1C_RS0104900, Y1C_RS0113175, Y1C_RS0103455, Y1C_RS0120575, Y1C_RS0106430, Y1C_RS0109825, Y1C_RS0103450, Y1C_RS0106125

Subsystem: ROS detoxification